Transport, Peroxisomal in Homo sapiens
Subsystem of NCI_ADR_RES_Zielinski_2017_core (PhysiCelldFBA/dfba_sbml_models), a genome-scale metabolic model of Homo sapiens. It holds 12 reactions.
The model file names no subsystems; reactions are grouped by the subsystem or pathway that their identifiers have in BiGG, VMH, KEGG or MetaCyc, so a group may be only a fragment of its pathway.

- ADP [cytosol] ⇌ ADP [peroxisome]. ADP transporter, peroxisomal, no gene assigned.
- ATP [cytosol] ⇌ ATP [peroxisome]. ATP transporter, peroxisomal, no gene assigned.
- CO2 [cytosol] ⇌ CO2 [peroxisome]. CO2 peroxisomal transport, no gene assigned.
- CoA [cytosol] ⇌ CoA [peroxisome]. coenzyme A transport, peroxisomal, no gene assigned.
- Farnesyl diphosphate [peroxisome] ⇌ Farnesyl diphosphate [endoplasmic reticulum]. lipid, flip-flop intracellular transport, no gene assigned.
- H2O [cytosol] ⇌ H2O [peroxisome]. H2O transport, peroxisomal, no gene assigned.
- Hydroxymethylglutaryl-CoA [cytosol] ⇌ Hydroxymethylglutaryl-CoA [peroxisome]. Hydroxymethylglutaryl-CoA reversible peroxisomal transport, no gene assigned.
- H+ [cytosol] ⇌ H+ [peroxisome]. H transporter, peroxisome, no gene assigned.
- NADPH [cytosol] → NADPH [peroxisome]. NADPH transporter, peroxisome, no gene assigned.
- NADP+ [peroxisome] → NADP+ [cytosol]. NADP transporter, peroxisome, no gene assigned.
- O2 [cytosol] ⇌ O2 [peroxisome]. O2  transport, peroxisomal, no gene assigned.
- Diphosphate [cytosol] ⇌ Diphosphate [peroxisome]. Diphosphate transporter, peroxisome, no gene assigned.